Alanine, aspartate and glutamate metabolism in an organism or community that the file does not name
Subsystem of Unified Creole Potato Metabolic Model (oquinterol/GEMs-Phureja-Creole), a genome-scale metabolic model of an organism or community that the file does not name. It holds 21 reactions and 73 genes.
The model file names no subsystems; reactions are grouped by the subsystem or pathway that their identifiers have in BiGG, VMH, KEGG or MetaCyc, so a group may be only a fragment of its pathway.

1. L-Alanine:2-oxoglutarate aminotransferase, EC 2.6.1.2
   2-Oxoglutarate + L-Alanine <-> Pyruvate + L-Glutamate  (m0)
   Genes: g100603.t1 or g1246.t1 or g462.t1 or g47850.t1 or g47851.t1 or g71135.t1

2. L-Alanine:glyoxylate aminotransferase, EC 2.6.1.44
   L-Alanine + Glyoxalate <-> Pyruvate + Glycine  (m0)
   Genes: g1246.t1 or g172272.t1 or g188085.t1 or g462.t1 or AGT2 [g63913.t1] or AGT2 [g64977.t1] or g71135.t1

3. L-Glutamate:ammonia ligase (ADP-forming), EC 6.3.1.2
   ATP + NH3 + L-Glutamate <-> ADP + Phosphate + L-Glutamine + H+  (m0)
   Genes: g12321.t1 or g12323.t1 or g142091.t1 or g142095.t1 or g142098.t1 or g142116.t1 or g14741.t1 or g14742.t1 or g14748.t1 or g14750.t1 or g157347.t1 or g157357.t1 or g157364.t1 or g170355.t1 or g173183.t1 or g173185.t1 or g173227.t1 or g174044.t1 or g174045.t1 or g174082.t1 or g175063.t1 or g189975.t1 or g200306.t1 or GS2 [g20874.t1] or g49570.t1 or g73707.t1 or g76757.t1 or g80794.t1 or g86169.t1 or g89003.t1 or g89007.t1 or g90201.t1 or g91941.t1 or g95271.t1 or g95989.t1

4. L-Aspartate:2-oxoglutarate aminotransferase, EC 2.6.1.1
   2-Oxoglutarate + L-Aspartate <-> L-Glutamate + Oxaloacetate  (m0)
   Genes: g104932.t1 or g107517.t1 or g117437.t1 or g118573.t1 or ASP1 [g130719.t1] or ASP1 [g131766.t1] or g136847.t1 or g172231.t1 or g32146.t1 or ASP2 [g63792.t1] or g64152.t1 or ASP2 [g64813.t1] or g7169.t1 or g9449.t1

5. (S)-1-pyrroline-5-carboxylate:NAD+ oxidoreductase, EC 1.5.1.12
   2 H2O + NAD + 1-Pyrroline-5-carboxylate <-> NADH + L-Glutamate + H+  (m0)

6. L-Alanine:2-oxoglutarate aminotransferase, EC 2.6.1.2
   2-Oxoglutarate + L-Alanine <-> Pyruvate + L-Glutamate  (compartment x0)
   Genes: g100603.t1 or g1246.t1 or g462.t1 or g47850.t1 or g47851.t1 or g71135.t1

7. L-Alanine:glyoxylate aminotransferase, EC 2.6.1.44
   L-Alanine + Glyoxalate <-> Pyruvate + Glycine  (compartment x0)
   Genes: g1246.t1 or g172272.t1 or g188085.t1 or g462.t1 or AGT2 [g63913.t1] or AGT2 [g64977.t1] or g71135.t1

8. L-Aspartate:2-oxoglutarate aminotransferase, EC 2.6.1.1
   2-Oxoglutarate + L-Aspartate <-> L-Glutamate + Oxaloacetate  (compartment x0)
   Genes: g104932.t1 or g107517.t1 or g117437.t1 or g118573.t1 or ASP1 [g130719.t1] or ASP1 [g131766.t1] or g136847.t1 or g172231.t1 or g32146.t1 or ASP2 [g63792.t1] or g64152.t1 or ASP2 [g64813.t1] or g7169.t1 or g9449.t1

9. L-Alanine:glyoxylate aminotransferase, EC 2.6.1.44
   L-Alanine + Glyoxalate <-> Pyruvate + Glycine  (d0)
   Genes: g1246.t1 or g172272.t1 or g188085.t1 or g462.t1 or AGT2 [g63913.t1] or AGT2 [g64977.t1] or g71135.t1

10. L-Alanine:2-oxoglutarate aminotransferase, EC 2.6.1.2
   2-Oxoglutarate + L-Alanine <-> Pyruvate + L-Glutamate  (d0)
   Genes: g100603.t1 or g1246.t1 or g462.t1 or g47850.t1 or g47851.t1 or g71135.t1

11. L-glutamate:NAD+ oxidoreductase (transaminating), EC 1.4.1.14
   NAD + 2 L-Glutamate <-> NADH + 2-Oxoglutarate + L-Glutamine + H+  (d0)
   Genes: GLT [g45103.t1] or GLT [g46081.t1]

12. L-Aspartate:2-oxoglutarate aminotransferase, EC 2.6.1.1
   2-Oxoglutarate + L-Aspartate <-> L-Glutamate + Oxaloacetate  (d0)
   Genes: g104932.t1 or g107517.t1 or g117437.t1 or g118573.t1 or ASP1 [g130719.t1] or ASP1 [g131766.t1] or g136847.t1 or g172231.t1 or g32146.t1 or ASP2 [g63792.t1] or g64152.t1 or ASP2 [g64813.t1] or g7169.t1 or g9449.t1

13. L-Glutamate:ammonia ligase (ADP-forming), EC 6.3.1.2
   ATP + NH3 + L-Glutamate <-> ADP + Phosphate + L-Glutamine + H+  (d0)
   Genes: g12321.t1 or g12323.t1 or g142091.t1 or g142095.t1 or g142098.t1 or g142116.t1 or g14741.t1 or g14742.t1 or g14748.t1 or g14750.t1 or g157347.t1 or g157357.t1 or g157364.t1 or g170355.t1 or g173183.t1 or g173185.t1 or g173227.t1 or g174044.t1 or g174045.t1 or g174082.t1 or g175063.t1 or g189975.t1 or g200306.t1 or GS2 [g20874.t1] or g49570.t1 or g73707.t1 or g76757.t1 or g80794.t1 or g86169.t1 or g89003.t1 or g89007.t1 or g90201.t1 or g91941.t1 or g95271.t1 or g95989.t1

14. L-Citrulline:L-aspartate ligase (AMP-forming), EC 6.3.4.5
   ATP + L-Aspartate + Citrulline <-> PPi + AMP + 2 H+ + L-Argininosuccinate  (d0)
   Genes: g69259.t1

15. N-(L-Argininosuccinate) arginie-lyase, EC 4.3.2.1
   L-Argininosuccinate <-> L-Arginine + Fumarate  (d0)
   Genes: g66611.t1 or g68263.t1

16. L-Glutamate:NADP+ oxidoreductase (deaminating), EC 1.4.1.3, 1.4.1.4
   H2O + NADP + L-Glutamate <-> NADPH + NH3 + 2-Oxoglutarate + H+  (cytosol)
   Genes: GDH1 [g174711.t1] or g21340.t1 or g43329.t1 or g86350.t1 or g96824.t1 or g97365.t1

17. L-Alanine:2-oxoglutarate aminotransferase, EC 2.6.1.2
   2-Oxoglutarate + L-Alanine <-> Pyruvate + L-Glutamate  (cytosol)
   Genes: g100603.t1 or g1246.t1 or g462.t1 or g47850.t1 or g47851.t1 or g71135.t1

18. L-Glutamate:ammonia ligase (ADP-forming), EC 6.3.1.2
   ATP + NH3 + L-Glutamate <-> ADP + Phosphate + L-Glutamine + H+  (cytosol)
   Genes: g12321.t1 or g12323.t1 or g142091.t1 or g142095.t1 or g142098.t1 or g142116.t1 or g14741.t1 or g14742.t1 or g14748.t1 or g14750.t1 or g157347.t1 or g157357.t1 or g157364.t1 or g170355.t1 or g173183.t1 or g173185.t1 or g173227.t1 or g174044.t1 or g174045.t1 or g174082.t1 or g175063.t1 or g189975.t1 or g200306.t1 or GS2 [g20874.t1] or g49570.t1 or g73707.t1 or g76757.t1 or g80794.t1 or g86169.t1 or g89003.t1 or g89007.t1 or g90201.t1 or g91941.t1 or g95271.t1 or g95989.t1

19. L-Glutamine amidohydrolase, EC 3.5.1.2, 3.5.1.38, 6.3.5.4
   H2O + L-Glutamine <-> NH3 + L-Glutamate  (cytosol)
   Genes: CARB [g101624.t1] or CARA [g202743.t1] or CARA [g204184.t1] or CARA [g47022.t1] or g63594.t1 or g63596.t1 or g64615.t1 or g64617.t1 or AS1 [g87576.t1]

20. L-Aspartate:2-oxoglutarate aminotransferase, EC 2.6.1.1
   2-Oxoglutarate + L-Aspartate <-> L-Glutamate + Oxaloacetate  (cytosol)
   Genes: g104932.t1 or g107517.t1 or g117437.t1 or g118573.t1 or ASP1 [g130719.t1] or ASP1 [g131766.t1] or g136847.t1 or g172231.t1 or g32146.t1 or ASP2 [g63792.t1] or g64152.t1 or ASP2 [g64813.t1] or g7169.t1 or g9449.t1

21. L-aspartate:L-glutamine amido-ligase (AMP-forming), EC 6.3.5.4
   H2O + ATP + L-Aspartate + L-Glutamine <-> PPi + AMP + L-Glutamate + 2 H+ + L-Asparagine  (cytosol)
   Genes: g63594.t1 or g63596.t1 or g64615.t1 or g64617.t1 or AS1 [g87576.t1]

Genes: GLT, GDH1, g21340.t1, g43329.t1, g86350.t1, g96824.t1, g97365.t1, g12321.t1, g12323.t1, g142091.t1, g142095.t1, g142098.t1, g142116.t1, g14741.t1, g14742.t1, g14748.t1, g14750.t1, g157347.t1, g157357.t1, g157364.t1, g170355.t1, g173183.t1, g173185.t1, g173227.t1, g174044.t1, g174045.t1, g174082.t1, g175063.t1, g189975.t1, g200306.t1, GS2, g49570.t1, g73707.t1, g76757.t1, g80794.t1, g86169.t1, g89003.t1, g89007.t1, g90201.t1, g91941.t1, g95271.t1, g95989.t1, CARB, CARA, g63594.t1, g63596.t1, g64615.t1, g64617.t1, AS1, g100603.t1, g1246.t1, g462.t1, g47850.t1, g47851.t1, g71135.t1, g104932.t1, g107517.t1, g117437.t1, g118573.t1, ASP1, g136847.t1, g172231.t1, g32146.t1, ASP2, g64152.t1, g7169.t1, g9449.t1, g172272.t1, g188085.t1, AGT2, g66611.t1, g68263.t1, g69259.t1